Pathway: Carbon fixation in photosynthetic organisms - Lysinibacillus sp. OF-1
KEGG pathway lyo00710
Organism: Lysinibacillus sp. OF-1 (Prokaryotes > Bacteria > Bacilli > Lysinibacillus)
Genes are placed on KEGG's reference pathway by orthology. The organism may not use every step.
Only part of this genome's gene assignments is listed here.
Class: Metabolism > Energy metabolism

## Reductive pentose phosphate cycle (Calvin cycle) (module M00165, partly present)
(1) CO2 + D-Ribulose 1,5-bisphosphate => 3-Phospho-D-glycerate. Reaction R00024.
(2) 3-Phospho-D-glycerate => 3-Phospho-D-glyceroyl phosphate. Reaction R01512.
(3) 3-Phospho-D-glyceroyl phosphate => D-Glyceraldehyde 3-phosphate. D-Glyceraldehyde 3-phosphate + Orthophosphate + NAD+ <=> 3-Phospho-D-glyceroyl phosphate + NADH + H+ (R01061, EC 1.2.1.12, 1.2.1.59). Catalysed by glyceraldehyde 3-phosphate dehydrogenase (phosphorylating): gap (NV349_18790); glyceraldehyde-3-phosphate dehydrogenase (NAD(P)+) (phosphorylating): NV349_16855. Alternatively: D-Glyceraldehyde 3-phosphate + Orthophosphate + NADP+ <=> 3-Phospho-D-glyceroyl phosphate + NADPH + H+ (R01063, EC 1.2.1.59). Catalysed by glyceraldehyde-3-phosphate dehydrogenase (NAD(P)+) (phosphorylating): NV349_16855.
(4) D-Glyceraldehyde 3-phosphate <=> Glycerone phosphate (R01015, EC 5.3.1.1). Catalysed by triosephosphate isomerase (TIM): tpiA (NV349_18780).
(5) D-Glyceraldehyde 3-phosphate + Glycerone phosphate => D-Fructose 1,6-bisphosphate. Reaction R01068.
(6) D-Fructose 1,6-bisphosphate => D-Fructose 6-phosphate. D-Fructose 1,6-bisphosphate + H2O <=> D-Fructose 6-phosphate + Orthophosphate (R00762, EC 3.1.3.11). Catalysed by fructose-1,6-bisphosphatase II: glpX (NV349_02750).
(7) D-Fructose 6-phosphate + D-Glyceraldehyde 3-phosphate => D-Erythrose 4-phosphate + D-Xylulose 5-phosphate. Reaction R01067.
(8) D-Erythrose 4-phosphate + Glycerone phosphate => Sedoheptulose 1,7-bisphosphate. Reaction R01829.
(9) From the product of step 7: D-Erythrose 4-phosphate + D-Fructose 6-phosphate => Sedoheptulose 7-phosphate + D-Glyceraldehyde 3-phosphate. Sedoheptulose 7-phosphate + D-Glyceraldehyde 3-phosphate <=> D-Erythrose 4-phosphate + D-Fructose 6-phosphate (R08575, EC 2.2.1.2). Catalysed by transaldolase: fsa (NV349_02740).
(10) From the product of step 8: Sedoheptulose 1,7-bisphosphate => Sedoheptulose 7-phosphate. Reaction R01845.
(11) Sedoheptulose 7-phosphate + D-Glyceraldehyde 3-phosphate => D-Ribose 5-phosphate + D-Xylulose 5-phosphate. Reaction R01641.
(12) D-Ribose 5-phosphate <=> D-Ribulose 5-phosphate (R01056, EC 5.3.1.6). Catalysed by ribose 5-phosphate isomerase B: rpiB (NV349_02845).
(13) From the product of step 11: D-Xylulose 5-phosphate => D-Ribulose 5-phosphate. D-Ribulose 5-phosphate <=> D-Xylulose 5-phosphate (R01529, EC 5.1.3.1). Catalysed by ribulose-phosphate 3-epimerase: rpe (NV349_04855).
(14) D-Ribulose 5-phosphate => D-Ribulose 1,5-bisphosphate. Reaction R01523.

## Further reactions
Oxaloacetate => (S)-Malate. (S)-Malate + NAD+ <=> Oxaloacetate + NADH + H+ (R00342, EC 1.1.1.37). Catalysed by malate dehydrogenase: mdh (NV349_07810), mdh (NV349_16920).
Oxaloacetate => Phosphoenolpyruvate. ATP + Oxaloacetate <=> ADP + Phosphoenolpyruvate + CO2 (R00341, EC 4.1.1.49). Catalysed by phosphoenolpyruvate carboxykinase (ATP): pckA (NV349_17425).
